Folate biosynthesis in Streptococcus suis (strain SC84)
Subsystem of Path2Models BMID000000140899, a genome-scale metabolic model of Streptococcus suis (strain SC84). It holds 22 reactions and 14 genes.
The model assigns no subsystems; reactions are grouped by the KEGG pathway of their KEGG reaction, so a group may be only a fragment of its pathway. Arrows are two-way because the pipeline did not curate directions.

1. dihydrofolate:NAD+ oxidoreductase (MNXR14999_i), EC 1.5.1.3
   H(+) + NADH(2-) + folate <=> dihydrofolate(2-) + NAD(+)  (intracellular)
   Genes: SSUSC84_0742

2. 5,6,7,8-tetrahydrofolate:NAD+ oxidoreductase (MNXR14705_i), EC 1.5.1.3
   H(+) + NADH(2-) + dihydrofolate(2-) <=> (6S)-5,6,7,8-tetrahydrofolate + NAD(+)  (intracellular)
   Genes: SSUSC84_0742

3. 5,6,7,8-tetrahydrofolate:NAD+ oxidoreductase (MNXR14706_i), EC 1.5.1.3
   2 H(+) + 2 NADH(2-) + folate <=> (6S)-5,6,7,8-tetrahydrofolate + 2 NAD(+)  (intracellular)
   Genes: SSUSC84_0742

4. 5,6,7,8-tetrahydrofolate:NADP+ oxidoreductase (MNXR1561_i), EC 1.5.1.3
   H(+) + dihydrofolate(2-) + NADPH <=> NADP(+) + (6S)-5,6,7,8-tetrahydrofolate  (intracellular)
   Genes: SSUSC84_0742 or MetaCyc_GJFC_810_MONOMER

5. dihydrofolate:NADP+ oxidoreductase (MNXR2269_i), EC 1.5.1.3
   H(+) + NADPH + folate <=> dihydrofolate(2-) + NADP(+)  (intracellular)
   Genes: SSUSC84_0742

6. 7,8-dihydropteroate:L-glutamate ligase (ADP-forming) (MNXR32670_i), EC 6.3.2.12, 6.3.2.17
   H(+) + dihydrofolate(2-) + ADP + phosphate <=> ATP + L-glutamate + 7,8-dihydropteroate  (intracellular)
   Genes: SSUSC84_0050 or SSUSC84_0131 or MetaCyc_GJFC_70_MONOMER

7. 2-amino-4-hydroxy-6-hydroxymethyl-7,8-dihydropteridine-diphosphate:4-aminobenzoate 2-amino-4-hydroxydihydropteridine-6-methenyltransferase (MNXR55231_i), EC 2.5.1.15
   2-Amino-4-hydroxy-6-hydroxymethyl-7,8-dihydropteridine diphosphate + 4-aminobenzoate <=> diphosphate(3-) + 7,8-dihydropteroate  (intracellular)
   Genes: SSUSC84_1026 or MetaCyc_GJFC_1090_MONOMER

8. 2-amino-4-hydroxy-6-hydroxymethyl-7,8-dihydropteridine:4-aminobenzoate 2-amino-4-hydroxydihydropteridine-6-methenyltransferase (MNXR1587_i), EC 2.5.1.15
   H2O + 7,8-dihydropteroate <=> 4-aminobenzoate + 2-amino-6-(hydroxymethyl)-7,8-dihydropteridin-4-ol  (intracellular)
   Genes: SSUSC84_1026

9. ATP:2-amino-4-hydroxy-6-hydroxymethyl-7,8-dihydropteridine 6'-pyrophosphotransferase (MNXR55638_i), EC 2.7.6.3
   H(+) + 2-Amino-4-hydroxy-6-hydroxymethyl-7,8-dihydropteridine diphosphate + AMP <=> ATP + 2-amino-6-(hydroxymethyl)-7,8-dihydropteridin-4-ol  (intracellular)
   Genes: SSUSC84_1024 or MetaCyc_GJFC_1088_MONOMER

10. 2-amino-4-hydroxy-6-(D-erythro-1,2,3-trihydroxypropyl)-7,8-dihydropteridine glycolaldehyde-lyase (MNXR1567_i), EC 4.1.2.25
   7,8-dihydroneopterin <=> glycolaldehyde + 2-amino-6-(hydroxymethyl)-7,8-dihydropteridin-4-ol  (intracellular)
   Genes: SSUSC84_1025 or MetaCyc_GJFC_1089_MONOMER

11. 4-amino-4-deoxychorismate pyruvate-lyase (MNXR467_i), EC 4.1.3.38
   H(+) + pyruvate + 4-aminobenzoate <=> 4-amino-4-deoxychorismate(1-)  (intracellular)
   Genes: MetaCyc_GJFC_1626_MONOMER

12. chorismate:L-glutamine aminotransferase (MNXR30623_i), EC 2.6.1.85
   chorismate(2-) + L-glutamine zwitterion <=> 4-amino-4-deoxychorismate(1-) + L-glutamate  (intracellular)
   Genes: MetaCyc_GJFC_1394_MONOMER

13. Tetrahydrofolyl-[Glu](n):L-glutamate gamma-ligase (ADP-forming) (MNXR36005_i), EC 6.3.2.17
   Tetrahydrofolyl-[Glu](n) + ATP + L-glutamate <=> Tetrahydrofolyl-[Glu](n) + ADP + phosphate  (intracellular)
   Genes: SSUSC84_0050 or SSUSC84_0131

14. Tetrahydrofolate:L-glutamate gamma-ligase (ADP-forming) (MNXR55940_i), EC 6.3.2.17
   ATP + (6S)-5,6,7,8-tetrahydrofolate + L-glutamate <=> a tetrahydrofolate-glutamate + ADP + phosphate  (intracellular)
   Genes: SSUSC84_0050 or SSUSC84_0131

15. R04638 (MNXR1717_i), EC 3.6.1.-, 3.6.1.n4
   H2O + 7,8-dihydroneopterin 3'-triphosphate(4-) <=> H(+) + diphosphate(3-) + 7,8-dihydroneopterin 3'-phosphate(2-)  (intracellular)

16. R04621 (MNXR1716_i), EC 3.6.1.-
   phosphate + 7,8-dihydroneopterin <=> 7,8-dihydroneopterin 3'-phosphate(2-) + H2O  (intracellular)

17. 5,6,7,8-tetrahydrofolate:NADP+ oxidoreductase (MNXR14707_i), EC 1.5.1.3
   2 H(+) + 2 NADPH + folate <=> 2 NADP(+) + (6S)-5,6,7,8-tetrahydrofolate  (intracellular)
   Genes: SSUSC84_0742

18. 7-aminomethyl-7-carbaguanine:NADP+ oxidoreductase (MNXR8748_i), EC 1.7.1.13
   3 H(+) + 7-cyano-7-deazaguanine + 2 NADPH <=> 7-ammoniomethyl-7-deazaguanine + 2 NADP(+)  (intracellular)

19. 2-Amino-4-hydroxy-6-(erythro-1,2,3-trihydroxypropyl) dihydropteridine triphosphate hydrolase (MNXR59688_i), EC 3.5.4.16
   H(+) + H2O + 7,8-dihydroneopterin 3'-triphosphate(4-) <=> 2,5-Diamino-6-(5'-triphosphoryl-3',4'-trihydroxy-2'-oxopentyl)- amino-4-oxopyrimidine  (intracellular)
   Genes: SSUSC84_1027

20. 2,5-Diaminopyrimidine nucleoside triphosphate mutase (MNXR59765_i), EC 3.5.4.16
   H(+) + triaminopyrimidine triphosphate <=> 2,5-Diamino-6-(5'-triphosphoryl-3',4'-trihydroxy-2'-oxopentyl)- amino-4-oxopyrimidine  (intracellular)
   Genes: SSUSC84_1027

21. GTP 8,9-hydrolase (MNXR59148_i), EC 3.5.4.16
   H(+) + H2O + GTP <=> Formamidopyrimidine nucleoside triphosphate  (intracellular)
   Genes: SSUSC84_1027

22. formamidopyrimidine nucleoside triphosphate amidohydrolase (MNXR59764_i), EC 3.5.4.16
   H2O + Formamidopyrimidine nucleoside triphosphate <=> 2 H(+) + formate + triaminopyrimidine triphosphate  (intracellular)
   Genes: SSUSC84_1027

Genes: SSUSC84_0742, MetaCyc_GJFC_810_MONOMER, SSUSC84_0050, SSUSC84_0131, MetaCyc_GJFC_70_MONOMER, SSUSC84_1026, MetaCyc_GJFC_1090_MONOMER, SSUSC84_1024, MetaCyc_GJFC_1088_MONOMER, SSUSC84_1025, MetaCyc_GJFC_1089_MONOMER, SSUSC84_1027, MetaCyc_GJFC_1626_MONOMER, MetaCyc_GJFC_1394_MONOMER